filtered-Reactions.tbl (DriesClose/Validation-PaRMMoSaHN): methylgallate degradation
Organism: an organism or community that the file does not name
3 reactions and 4 genes.

reaction | equation | compartment | EC | gene rule | PMID
rxn00162_c0: oxaloacetate carboxy-lyase (pyruvate-forming) | H+ + Oxaloacetate → CO2 + Pyruvate | cytosol | 1.1.1.38 | EGBHEG_05000 or EGBHEG_06090 or EGBHEG_11270 or EGBHEG_11775 | -
rxn15044_c0: D-4-Hydroxy-2-oxoglutarate glyoxylate-lyase | (2R)-2-hydroxy-4-oxopentanedioate ⇌ Pyruvate + Glyoxalate | cytosol | 4.1.1.112, 4.1.1.3, 7.2.4.2 | EGBHEG_05000 or EGBHEG_06090 | -
rxn00736_c0: methyloxaloacetate carboxy-lyase (2-oxobutanoate-forming) | H+ + Methyloxaloacetate → CO2 + 2-Oxobutyrate | cytosol | 4.1.1.112, 4.1.1.3, 7.2.4.2 | EGBHEG_05000 or EGBHEG_06090 | -

Genes: EGBHEG_05000, EGBHEG_06090, EGBHEG_11270, EGBHEG_11775